One subsystem of SRR9275321.asm1 (Gibbons-Lab/2021_microbiome_course_data), a genome-scale metabolic model of an organism or community that the file does not name: 6 reactions and 5 genes.
The model file names no subsystems; reactions are grouped by the subsystem or pathway that their identifiers have in BiGG, VMH, KEGG or MetaCyc, so a group may be only a fragment of its pathway.

1. N-Acetylneuraminate pyruvate-lyase, EC 2.5.1.56
   N-Acetyl-D-mannosamine + H2O + Phosphoenolpyruvate <-> N-Acetylneuraminate + Phosphate  (cytosol)

2. Murein D,D-carboxypeptidase (murein5p3p) (periplasm), EC 3.4.16.4
   H2O + Two linked disacharide pentapeptide and tripeptide murein units (uncrosslinked, middle of chain) -> D-Alanine + Two linked disacharide tetrapeptide and tripeptide murein units (uncrosslinked, middle of chain)  (periplasm)

3. Murein polymerizing transglycosylase
   2 Undecaprenyl-diphospho-N-acetylmuramoyl-(N-acetylglucosamine)-L-ala-D-glu-meso-2,6-diaminopimeloyl-D-ala-D-ala [cytosol] -> 2 H+ [cytosol] + Two linked disacharide pentapeptide murein units (uncrosslinked, middle of chain) [periplasm] + 2 Undecaprenyl diphosphate [cytosol]
   Genes: k141_25_38 or k141_34_282 or k141_34_287 or k141_8_7 or (k141_25_38 and k141_34_282) or (k141_34_282 and k141_8_7)

4. Murein crosslinking transpeptidase 1A:(A2pm->D-ala) (periplasm)
   Two linked disacharide pentapeptide murein units (uncrosslinked, middle of chain) -> D-Alanine + Two disacharide linked murein units, pentapeptide crosslinked tetrapeptide (A2pm->D-ala) (middle of chain)  (periplasm)
   Genes: k141_25_38 or k141_34_287 or k141_38_49 or k141_8_7 or (k141_25_38 and k141_38_49)

5. Murein L,D-carboxypeptidase (murein5px4p) (periplasm), EC 3.4.17.13
   H2O + Two disacharide linked murein units, pentapeptide crosslinked tetrapeptide (A2pm->D-ala) (middle of chain) -> D-Alanyl-D-alanine + Two disacharide linked murein units, tripeptide crosslinked tetrapeptide (A2pm->D-ala) (middle of chain)  (periplasm)

6. Murein crosslinking transpeptidase 1B:(A2pm->A2pm) (periplasm)
   Two linked disacharide pentapeptide murein units (uncrosslinked, middle of chain) -> D-Alanyl-D-alanine + Two disacharide linked murein units, pentapeptide corsslinked tripeptide (A2pm->A2pm) (middle of chain)  (periplasm)
   Genes: k141_25_38 or k141_38_49 or k141_8_7

Subsystem: Murein Biosynthesis